Fatty acid oxidation in Bacillus cereus VD133
Subsystem of AGORA2 Bacillus cereus VD133, a genome-scale metabolic model of Bacillus cereus VD133, version 2.01. It holds 15 reactions and 29 genes.

1. acetyl-CoA C-acyltransferase (butanoyl-CoA) (r) (ACACT2r), EC 2.3.1.16
   Acetyl-CoA + Butanoyl-CoA <-> 3-Oxohexanoyl-CoA + CoA  (cytosol)
   Genes: IIU_RS20050 or (IIU_RS18305 or IIU_RS23755 or IIU_RS21755) or (IIU_RS23755 or IIU_RS21755 or WP_016111157.1 or IIU_RS18305 or WP_001206324.1 or WP_042891183.1 or WP_016111245.1)
   MetaNetX MNXR343

2. acetyl-CoA C-acyltransferase (hexanoyl-CoA) (r) (ACACT3r), EC 2.3.1.16
   Acetyl-CoA + Hexanoyl-CoA (n-C6:0CoA) <-> 3-Oxooctanoyl-CoA + CoA  (cytosol)
   Genes: IIU_RS20050 or (IIU_RS23755 or IIU_RS21755 or IIU_RS18305)
   MetaNetX MNXR344

3. acetyl-CoA C-acyltransferase (octanoyl-CoA) (r) (ACACT4r), EC 2.3.1.16
   Acetyl-CoA + Octanoyl-CoA (n-C8:0CoA) <-> 3-Oxodecanoyl-CoA + CoA  (cytosol)
   Genes: IIU_RS20050 or (IIU_RS18305 or IIU_RS21755 or IIU_RS23755)
   MetaNetX MNXR345

4. acetyl-CoA C-acyltransferase (decanoyl-CoA) (r) (ACACT5r), EC 2.3.1.16
   Acetyl-CoA + Decanoyl-CoA (n-C10:0CoA) <-> 3-Oxododecanoyl-CoA + CoA  (cytosol)
   Genes: IIU_RS20050 or (IIU_RS18305 or IIU_RS21755 or IIU_RS23755)
   MetaNetX MNXR346

5. acetyl-CoA C-acyltransferase (dodecanoyl-CoA) (r) (ACACT6r), EC 2.3.1.16
   Acetyl-CoA + Dodecanoyl-CoA (n-C12:0CoA) <-> 3-Oxotetradecanoyl-CoA + CoA  (cytosol)
   Genes: IIU_RS20050 or (IIU_RS23755 or IIU_RS21755 or IIU_RS18305)
   MetaNetX MNXR347

6. acetyl-CoA C-acyltransferase (tetradecanoyl-CoA) (r) (ACACT7r), EC 2.3.1.16
   Acetyl-CoA + Tetradecanoyl-CoA (n-C14:0CoA) <-> 3-oxopalmitoyl-CoA(4-) + CoA  (cytosol)
   Genes: IIU_RS20050 or (IIU_RS18305 or IIU_RS23755 or IIU_RS21755)
   MetaNetX MNXR348

7. O-Acylcarnitine acylhydrolase (ACAH)
   H2O + O-Acylcarnitine <-> R total + L-Carnitine + H+  (cytosol)
   Genes: WP_042891304.1 or IIU_RS28005 or WP_016112051.1 or IIU_RS32620

8. Acetyl Coenzyme A Carboxylase (ACCOAC), EC 6.4.1.2
   Acetyl-CoA + ATP + Bicarbonate -> ADP + H+ + Malonyl-CoA + phosphate  (cytosol)
   Genes: WP_000486742.1 or (IIU_RS26360 or IIU_RS33175)
   Rhea 11311; KEGG R00742; MetaNetX MNXR95219

9. Malonyl Coenzyme A-Acp Transacylase (MCOATA), EC 2.3.1.85
   acyl carrier protein + Malonyl-CoA <-> CoA + Malonyl-[acyl-carrier protein]  (cytosol)
   Genes: WP_000515905.1 or IIU_RS22875
   MetaNetX MNXR35619

10. acetyl-[acyl-carrier-protein]: malonateS-[acyl-carrier-protein]transferase (ACACPT)
   Malonate + Acetyl-ACP <-> Acetate + Malonyl-[acyl-carrier protein]  (cytosol)
   Genes: WP_000581388.1

11. Acetyl Coenzyme A Acp Transacylase (ACOATA), EC 2.3.1.38
   acyl carrier protein + Acetyl-CoA <-> Acetyl-ACP + CoA  (cytosol)
   Genes: IIU_RS03025 and (IIU_RS01380 or IIU_RS03030)
   MetaNetX MNXR35617

12. (3S)-3-Hydroxyacyl-CoA:NAD+ oxidoreductase (HACLCOAOR)
   (S)-3-Hydroxyacyl-CoA + NAD+ <-> 3-Oxoacyl-CoA + H+ + NADH  (cytosol)
   Genes: WP_000486378.1 or IIU_RS18310

13. (3R)-3-Hydroxyacyl-CoA:NADP+ oxidoreductase (HACOAOR)
   NADP+ + (R)-3-Hydroxyacyl-CoA <-> 3-Oxoacyl-CoA + H+ + NADPH  (cytosol)
   Genes: WP_000250407.1 or IIU_RS03725

14. (S)-3-Hydroxybutanoyl-CoA:NADP+ oxidoreductase (HBCOAOR)
   3-Hydroxybutanoyl-CoA + NADP+ <-> Acetoacetyl-CoA + 2 H+ + NADPH  (cytosol)
   Genes: IIU_RS20045 or WP_000538880.1

15. Palmitoyl-CoA:retinol O-acyltransferase (PCOAAT)
   O2 + Palmitoyl-CoA (n-C16:0CoA) + All-trans-Retinol -> Retinyl Palmitate + CoA + H2O  (cytosol)
   Genes: WP_000067225.1 or IIU_RS20260

Genes: WP_000581388.1, IIU_RS20050, IIU_RS18305, IIU_RS23755, IIU_RS21755, WP_016111157.1, WP_001206324.1, WP_042891183.1, WP_016111245.1, WP_042891304.1, IIU_RS28005, WP_016112051.1, IIU_RS32620, WP_000486742.1, IIU_RS26360, IIU_RS33175, IIU_RS03025, IIU_RS01380, IIU_RS03030, WP_000486378.1, IIU_RS18310, WP_000250407.1, IIU_RS03725, IIU_RS20045, WP_000538880.1, WP_000515905.1, IIU_RS22875, WP_000067225.1, IIU_RS20260